One subsystem of scoGEM_before_transporter_addition (Sco-GEM), a genome-scale metabolic model of Streptomyces coelicolor A3(2): 20 reactions and 19 genes.
The model file names no subsystems; reactions are grouped by the subsystem or pathway that their identifiers have in BiGG, VMH, KEGG or MetaCyc, so a group may be only a fragment of its pathway.

reaction | equation | compartment | EC | gene rule | PMID
O-acetylhomoserine (thiol)-lyase | O-Acetyl-L-homoserine + Hydrogen sulfide => Acetate + H+ + L-Homocysteine | cytoplasm | 2.5.1.49 | SCO1294 or SCO4958 | -
adenosylhomocysteinase | S-Adenosyl-L-homocysteine + H2O <=> Adenosine + L-Homocysteine | cytoplasm | 3.3.1.1 | SCO3023 | -
cystathionine beta-synthase | L-Homocysteine + L-Serine <=> L-Cystathionine + H2O | cytoplasm | 4.2.1.22 | SCO3077 | -
cystathionine g-lyase | L-Cystathionine + H2O => 2-Oxobutanoate + L-Cysteine + Ammonium | cytoplasm | 4.4.1.1 | SCO3920 | -
cystathionine gamma-synthase | O-Acetyl-L-homoserine + L-Cysteine => Acetate + L-Cystathionine + H+ | cytoplasm | 2.5.1.48 | SCO1294 or SCO4958 | -
cystathionine b-lyase | L-Cystathionine + H2O => L-Homocysteine + Ammonium + Pyruvate | cytoplasm | 4.4.1.8 | SCO0435 or SCO0731 | -
homocysteine S-methyltransferase | S-Adenosyl-L-methionine + L-Homocysteine => S-Adenosyl-L-homocysteine + H+ + L-Methionine | cytoplasm | 2.1.1.10 | SCO6137 | -
S-adenosyl-L-methionine:DNA (cytosine-5-)-methyltransferase | S-Adenosyl-L-methionine + DNA cytosine <=> S-Adenosyl-L-homocysteine + DNA 5-methylcytosine + H+ | cytoplasm | 2.1.1.37 | SCO6844 | -
RXN-14147 | 2-Oxoglutarate + L-Methionine <=> 4-(methylthio)-2-oxobutanoate + L-Glutamate | cytoplasm | 2.6.1.57 | SCO5136 | -
methionine adenosyltransferase | ATP + H2O + L-Methionine => S-Adenosyl-L-methionine + Phosphate + Diphosphate | cytoplasm | 2.5.1.6 | SCO1476 | -
methionine oxidation (spontaneous) | Hydrogen peroxide + L-Methionine => H2O + L-Methionine Sulfoxide | cytoplasm | - | none (spontaneous) | -
L-methionine-S-oxide reductase | L-Methionine Sulfoxide + Reduced thioredoxin => H2O + L-Methionine + Oxidized thioredoxin | cytoplasm | 1.8.4.5 | SCO4956 and (SCO0885 or SCO3889 or SCO5419 or SCO5438) | -
methionine oxidation 2 (spontaneous) | Hydrogen peroxide + L-Methionine => H2O + L-methionine-R-sulfoxide | cytoplasm | - | none (spontaneous) | -
L-methionine-R-sulfoxide reductase | L-methionine-R-sulfoxide + Reduced thioredoxin => H2O + L-Methionine + Oxidized thioredoxin | cytoplasm | 1.8.4.14 | SCO6061 and (SCO0885 or SCO3889 or SCO5419 or SCO5438) | -
methionine synthase | 5-Methyltetrahydrofolate + L-Homocysteine <=> H+ + L-Methionine + 5,6,7,8-Tetrahydrofolate | cytoplasm | 2.1.1.13 | SCO1657 | -
5-methyltetrahydropteroyltriglutamate-homocysteine S-methyltransferase | L-Homocysteine + 5-Methyltetrahydropteroyltri-L-glutamate => Tetrahydropteroyltri-L-glutamate + L-Methionine | cytoplasm | 2.1.1.14 | SCO0985 | -
O-succinylhomoserine lyase (L-cysteine) | L-Cysteine + O-Succinyl-L-homoserine => L-Cystathionine + H+ + Succinate | cytoplasm | 2.5.1.48 | SCO1294 or SCO4958 | -
homoserine O-succinyltransferase | L-Homoserine + Succinyl-CoA <=> CoA + O-Succinyl-L-homoserine | cytoplasm | 2.3.1.46 | - | -
O-succinylhomoserine lyase (H2S) | Hydrogen sulfide + O-Succinyl-L-homoserine => H+ + L-Homocysteine + Succinate | cytoplasm | 2.5.1.48 | SCO1294 or SCO4958 | -
O-succinylhomoserine lyase (elimination) | H2O + O-Succinyl-L-homoserine => 2-Oxobutanoate + H+ + Ammonium + Succinate | cytoplasm | 2.5.1.48 | SCO1294 or SCO4958 | -

Genes: SCO3023, SCO1294, SCO4958, SCO5136, SCO3920, SCO0435, SCO0731, SCO3077, SCO6844, SCO6137, SCO1476, SCO1657, SCO4956, SCO0885, SCO3889, SCO5419, SCO5438, SCO6061, SCO0985

Subsystem: Methionine Metabolism